# Metabolic pathways - Planctomyces sp. SH-PL14 (part 2 of 7)
KEGG pathway pls01100
Organism: Planctomyces sp. SH-PL14 (Prokaryotes > Bacteria > Planctomycetota > Planctomyces)
The steps and any description are KEGG's general ones. This genome's genes are matched to them by orthology.

Lysine biosynthesis, DAP aminotransferase pathway, aspartate => lysine (module M00527, complete in this genome):
(7) meso-2,6-Diaminoheptanedioate <=> L-Lysine. meso-2,6-Diaminoheptanedioate <=> L-Lysine + CO2 (R00451, EC 4.1.1.20). Catalysed by diaminopimelate decarboxylase: lysA_1 (VT03_00670), lysA_2 (VT03_24250).

Deoxyribonucleotide biosynthesis, ADP/GDP/CDP/UDP => dATP/dGTP/dCTP/dUTP (module M00053, complete in this genome):
(1) ADP <=> dADP. dADP + Thioredoxin disulfide + H2O <=> Thioredoxin + ADP (R02017, EC 1.17.4.1). Catalysed by ribonucleoside-diphosphate reductase alpha chain: nrdJ (VT03_02355), nrdA (VT03_02390); ribonucleoside-diphosphate reductase beta chain: nrdB (VT03_02400).
(2) dADP <=> dATP. ATP + dADP <=> ADP + dATP (R01137, EC 2.7.4.6). Catalysed by nucleoside-diphosphate kinase: ndk (VT03_06670).
(3) New starting compound: GDP <=> dGDP. dGDP + Thioredoxin disulfide + H2O <=> GDP + Thioredoxin (R02019, EC 1.17.4.1). Catalysed by ribonucleoside-diphosphate reductase alpha chain: nrdJ, nrdA; ribonucleoside-diphosphate reductase beta chain: nrdB.
(4) dGDP <=> dGTP. ATP + dGDP <=> ADP + dGTP (R01857, EC 2.7.4.6). Catalysed by nucleoside-diphosphate kinase: ndk.
(5) New starting compound: CDP <=> dCDP. dCDP + Thioredoxin disulfide + H2O <=> Thioredoxin + CDP (R02024, EC 1.17.4.1). Catalysed by ribonucleoside-diphosphate reductase alpha chain: nrdJ, nrdA; ribonucleoside-diphosphate reductase beta chain: nrdB.
(6) dCDP <=> dCTP. ATP + dCDP <=> ADP + dCTP (R02326, EC 2.7.4.6). Catalysed by nucleoside-diphosphate kinase: ndk.
(7) New starting compound: UDP <=> dUDP. dUDP + Thioredoxin disulfide + H2O <=> Thioredoxin + UDP (R02018, EC 1.17.4.1). Catalysed by ribonucleoside-diphosphate reductase alpha chain: nrdJ, nrdA; ribonucleoside-diphosphate reductase beta chain: nrdB.
(8) dUDP <=> dUTP. ATP + dUDP <=> ADP + dUTP (R02331, EC 2.7.4.6). Catalysed by nucleoside-diphosphate kinase: ndk.

PreQ1 biosynthesis, GTP => 7-Aminomethyl-7-deazaguanine (module M00988, complete in this genome):
(1) GTP <=> Formamidopyrimidine nucleoside triphosphate. GTP + H2O <=> Formamidopyrimidine nucleoside triphosphate (R00428, EC 3.5.4.16). Catalysed by GTP cyclohydrolase IA: folE (VT03_08540).
(2) Formamidopyrimidine nucleoside triphosphate <=> 2,5-Diaminopyrimidine nucleoside triphosphate. Formamidopyrimidine nucleoside triphosphate + H2O <=> 2,5-Diaminopyrimidine nucleoside triphosphate + Formate (R05046, EC 3.5.4.16). Catalysed by GTP cyclohydrolase IA: folE.
(3) 2,5-Diaminopyrimidine nucleoside triphosphate <=> 2,5-Diamino-6-(5'-triphosphoryl-3',4'-trihydroxy-2'-oxopentyl)-amino-4-oxopyrimidine (R05048, EC 3.5.4.16). Catalysed by GTP cyclohydrolase IA: folE.
(4) 2,5-Diamino-6-(5'-triphosphoryl-3',4'-trihydroxy-2'-oxopentyl)-amino-4-oxopyrimidine <=> 7,8-Dihydroneopterin 3'-triphosphate. 7,8-Dihydroneopterin 3'-triphosphate + H2O <=> 2,5-Diamino-6-(5'-triphosphoryl-3',4'-trihydroxy-2'-oxopentyl)-amino-4-oxopyrimidine (R04639, EC 3.5.4.16). Catalysed by GTP cyclohydrolase IA: folE.
(5) 7,8-Dihydroneopterin 3'-triphosphate <=> 6-Carboxy-5,6,7,8-tetrahydropterin. 7,8-Dihydroneopterin 3'-triphosphate + H2O <=> 6-Carboxy-5,6,7,8-tetrahydropterin + Acetaldehyde + Triphosphate (R09959, EC 4.1.2.50). Catalysed by 6-pyruvoyltetrahydropterin/6-carboxytetrahydropterin synthase: queD (VT03_09585), VT03_31960.
(6) 6-Carboxy-5,6,7,8-tetrahydropterin <=> 7-Carboxy-7-carbaguanine. 6-Carboxy-5,6,7,8-tetrahydropterin <=> 7-Carboxy-7-carbaguanine + Ammonia (R10002, EC 4.3.99.3). Catalysed by 7-carboxy-7-deazaguanine synthase: queE (VT03_08025).
(7) 7-Carboxy-7-carbaguanine <=> 7-Cyano-7-carbaguanine. 2 ATP + Ammonia + 7-Carboxy-7-carbaguanine <=> 2 AMP + 2 Diphosphate + 7-Cyano-7-carbaguanine (R09978, EC 6.3.4.20). Catalysed by 7-cyano-7-deazaguanine synthase: queC (VT03_29555).
(8) 7-Cyano-7-carbaguanine <=> 7-Aminomethyl-7-carbaguanine. 7-Aminomethyl-7-carbaguanine + 2 NADP+ <=> 7-Cyano-7-carbaguanine + 2 NADPH + 2 H+ (R07605, EC 1.7.1.13). Catalysed by 7-cyano-7-deazaguanine reductase: queF (VT03_09300).

Shikimate pathway, phosphoenolpyruvate + erythrose-4P => chorismate (module M00022, complete in this genome):
(1) Phosphoenolpyruvate + D-Erythrose 4-phosphate <=> 2-Dehydro-3-deoxy-D-arabino-heptonate 7-phosphate. Phosphoenolpyruvate + D-Erythrose 4-phosphate + H2O <=> 2-Dehydro-3-deoxy-D-arabino-heptonate 7-phosphate + Orthophosphate (R01826, EC 2.5.1.54). Catalysed by 3-deoxy-7-phosphoheptulonate synthase: aroF_1 (VT03_05445), aroF_2 (VT03_15920).
(2) 2-Dehydro-3-deoxy-D-arabino-heptonate 7-phosphate <=> 3-Dehydroquinate. 2-Dehydro-3-deoxy-D-arabino-heptonate 7-phosphate <=> 3-Dehydroquinate + Orthophosphate (R03083, EC 4.2.3.4). Catalysed by 3-dehydroquinate synthase: aroB_1 (VT03_02440), aroB_2 (VT03_15990).
(3) 3-Dehydroquinate <=> 3-Dehydroshikimate. 3-Dehydroquinate <=> 3-Dehydroshikimate + H2O (R03084, EC 4.2.1.10). Catalysed by 3-dehydroquinate dehydratase / shikimate dehydrogenase: aroE_2 (VT03_26295), aroE_3 (VT03_29900).
(4) 3-Dehydroshikimate <=> Shikimate. Shikimate + NADP+ <=> 3-Dehydroshikimate + NADPH + H+ (R02413, EC 1.1.1.25). Catalysed by 3-dehydroquinate dehydratase / shikimate dehydrogenase: aroE_2, aroE_3.
(5) Shikimate <=> Shikimate 3-phosphate. ATP + Shikimate <=> ADP + Shikimate 3-phosphate (R02412, EC 2.7.1.71). Catalysed by shikimate kinase: aroK (VT03_28480); shikimate kinase / 3-dehydroquinate synthase: aroB_1.
(6) Shikimate 3-phosphate <=> 5-O-(1-Carboxyvinyl)-3-phosphoshikimate. Phosphoenolpyruvate + Shikimate 3-phosphate <=> Orthophosphate + 5-O-(1-Carboxyvinyl)-3-phosphoshikimate (R03460, EC 2.5.1.19). Catalysed by 3-phosphoshikimate 1-carboxyvinyltransferase: aroA (VT03_11515).
(7) 5-O-(1-Carboxyvinyl)-3-phosphoshikimate <=> Chorismate. 5-O-(1-Carboxyvinyl)-3-phosphoshikimate <=> Chorismate + Orthophosphate (R01714, EC 4.2.3.5). Catalysed by chorismate synthase: aroC (VT03_06970).

Methylcitrate cycle (module M00982, complete in this genome):
(1) Oxaloacetate + Propanoyl-CoA <=> 2-Methylcitrate. 2-Methylcitrate + CoA <=> Propanoyl-CoA + Oxaloacetate + H2O (R00931, EC 2.3.3.5). Catalysed by 2-methylcitrate synthase: prpC.
(2) 2-Methylcitrate <=> 2-Methyl-trans-aconitate. Reaction R11263. No gene is listed for this step.
(3) 2-Methyl-trans-aconitate <=> (Z)-But-2-ene-1,2,3-tricarboxylate. Reaction R11264. No gene is listed for this step.
Alternative to steps 2-3: 2-Methylcitrate <=> (Z)-But-2-ene-1,2,3-tricarboxylate. 2-Methylcitrate <=> (Z)-But-2-ene-1,2,3-tricarboxylate + H2O (R04424, EC 4.2.1.79). Catalysed by 2-methylcitrate dehydratase: prpD (VT03_16140).
(4) (Z)-But-2-ene-1,2,3-tricarboxylate <=> (2S,3R)-3-Hydroxybutane-1,2,3-tricarboxylate. (2S,3R)-3-Hydroxybutane-1,2,3-tricarboxylate <=> (Z)-But-2-ene-1,2,3-tricarboxylate + H2O (R04425, EC 4.2.1.99). Catalysed by aconitate hydratase A / 2-methylisocitrate dehydratase: acn.
(5) (2S,3R)-3-Hydroxybutane-1,2,3-tricarboxylate <=> Succinate. (2S,3R)-3-Hydroxybutane-1,2,3-tricarboxylate <=> Pyruvate + Succinate (R00409, EC 4.1.3.30). Catalysed by methylisocitrate lyase: prpB (VT03_16150).
(6) Succinate <=> Fumarate. Reaction R02164 (frdA, frdB, VT03_00205), as in step 8 of module M00009.
(7) Fumarate <=> (S)-Malate. Reaction R01082 (fumC), as in step 9 of module M00009.
(8) (S)-Malate <=> Oxaloacetate. Reaction R00342 (mdh), as in step 10 of module M00009.

Tryptophan biosynthesis, chorismate => tryptophan (module M00023, complete in this genome):
(1) Chorismate <=> Anthranilate. Chorismate + Ammonia <=> Anthranilate + Pyruvate + H2O (R00985, EC 4.1.3.27). Catalysed by anthranilate synthase component I: trpE (VT03_26850); anthranilate synthase component II: trpG (VT03_13850). Alternatively: Chorismate + L-Glutamine <=> Anthranilate + Pyruvate + L-Glutamate (R00986, EC 4.1.3.27). Catalysed by anthranilate synthase component I: trpE; anthranilate synthase component II: trpG.
(2) Anthranilate <=> N-(5-Phospho-D-ribosyl)anthranilate. N-(5-Phospho-D-ribosyl)anthranilate + Diphosphate <=> Anthranilate + 5-Phospho-alpha-D-ribose 1-diphosphate (R01073, EC 2.4.2.18). Catalysed by anthranilate phosphoribosyltransferase: trpD (VT03_25790).
(3) N-(5-Phospho-D-ribosyl)anthranilate <=> 1-(2-Carboxyphenylamino)-1-deoxy-D-ribulose 5-phosphate (R03509, EC 5.3.1.24). Catalysed by phosphoribosylanthranilate isomerase: trpF (VT03_04105); phosphoribosyl isomerase A: hisA_1 (VT03_04160).
(4) 1-(2-Carboxyphenylamino)-1-deoxy-D-ribulose 5-phosphate <=> Indoleglycerol phosphate. 1-(2-Carboxyphenylamino)-1-deoxy-D-ribulose 5-phosphate <=> Indoleglycerol phosphate + CO2 + H2O (R03508, EC 4.1.1.48). Catalysed by indole-3-glycerol phosphate synthase: trpC (VT03_11335).
(5) Indoleglycerol phosphate <=> L-Tryptophan. L-Serine + Indoleglycerol phosphate <=> L-Tryptophan + D-Glyceraldehyde 3-phosphate + H2O (R02722, EC 4.2.1.20). Catalysed by tryptophan synthase alpha chain: trpA (VT03_01680); tryptophan synthase beta chain: trpB (VT03_01675).

Lycopene biosynthesis, geranylgeranyl-PP => lycopene (module M00097, complete in this genome):
(1) Geranylgeranyl diphosphate <=> Prephytoene diphosphate. 2 Geranylgeranyl diphosphate <=> Diphosphate + Prephytoene diphosphate (R02065, EC 2.5.1.32). Catalysed by 15-cis-phytoene synthase: crtB_2 (VT03_32805).
(2) Prephytoene diphosphate <=> 15-cis-Phytoene. Prephytoene diphosphate <=> Diphosphate + 15-cis-Phytoene (R04218, EC 2.5.1.32). Catalysed by 15-cis-phytoene synthase: crtB_2.
(3) 15-cis-Phytoene <=> 15,9'-dicis-Phytofluene. Reaction R09653. No gene is listed for this step.
(4) 15,9'-dicis-Phytofluene <=> 9,15,9'-tricis-zeta-Carotene. Reaction R09654. No gene is listed for this step.
(5) 9,15,9'-tricis-zeta-Carotene <=> 9,9'-dicis-zeta-Carotene. Reaction R09655. No gene is listed for this step.
(6) 9,9'-dicis-zeta-Carotene <=> 7,9,9'-tricis-Neurosporene. Reaction R09656. No gene is listed for this step.
(7) 7,9,9'-tricis-Neurosporene <=> 7,9,7',9'-tetracis-Lycopene. Reaction R09658. No gene is listed for this step.
(8) 7,9,7',9'-tetracis-Lycopene <=> Lycopene. Reaction R07512. No gene is listed for this step.
(9) From the product of step 2: 15-cis-Phytoene <=> all-trans-Phytofluene. 15-cis-Phytoene + Acceptor <=> all-trans-Phytofluene + Reduced acceptor (R09692, EC 1.3.99.28, 1.3.99.29, 1.3.99.31). Catalysed by phytoene desaturase: carC (VT03_32425).
(10) all-trans-Phytofluene <=> all-trans-zeta-Carotene. all-trans-Phytofluene + Acceptor <=> all-trans-zeta-Carotene + Reduced acceptor (R04787, EC 1.3.99.28, 1.3.99.29, 1.3.99.31). Catalysed by phytoene desaturase: carC.
(11) all-trans-zeta-Carotene <=> all-trans-Neurosporene. all-trans-zeta-Carotene + Reduced acceptor + Oxygen <=> all-trans-Neurosporene + 2 H2O + Acceptor (R04798, EC 1.3.99.26, 1.3.99.28, 1.3.99.31). Catalysed by phytoene desaturase: carC.
(12) all-trans-Neurosporene <=> Lycopene. all-trans-Neurosporene + Reduced acceptor + Oxygen <=> Lycopene + Acceptor + 2 H2O (R04800, EC 1.3.99.26, 1.3.99.31). Catalysed by phytoene desaturase: carC.

Trehalose biosynthesis, D-glucose-1P => trehalose (module M00565, complete in this genome):
(1) D-Glucose 1-phosphate <=> ADP-glucose. ATP + D-Glucose 1-phosphate <=> Diphosphate + ADP-glucose (R00948, EC 2.7.7.27). Catalysed by glucose-1-phosphate adenylyltransferase: glgC_1 (VT03_01570), glgC_2 (VT03_08645).
(2) ADP-glucose <=> Amylose. ADP-glucose + Amylose <=> ADP + Amylose (R02421, EC 2.4.1.21). Catalysed by starch synthase: glgA (VT03_24010).
(3) Amylose <=> Starch (R02110, EC 2.4.1.18). Catalysed by 1,4-alpha-glucan branching enzyme: glgB_1 (VT03_09005), glgB_2 (VT03_15240).
(4) Starch <=> Maltodextrin. Starch + n H2O <=> (n+1) Maltodextrin (R11261, EC 3.2.1.68). Catalysed by isoamylase: glgX_1 (VT03_10475), glgX_2 (VT03_15270), glgX_3 (VT03_32130).
(5) Maltodextrin <=> 1-alpha-D-[(1->4)-alpha-D-Glucosyl](n-1)-alpha-D-glucopyranoside (R01824, EC 5.4.99.15). Catalysed by (1->4)-alpha-D-glucan 1-alpha-D-glucosylmutase: treY (VT03_32125).
(6) 1-alpha-D-[(1->4)-alpha-D-Glucosyl](n-1)-alpha-D-glucopyranoside <=> alpha,alpha-Trehalose. 1-alpha-D-[(1->4)-alpha-D-Glucosyl](n-1)-alpha-D-glucopyranoside + H2O <=> alpha,alpha-Trehalose + Maltodextrin (R11256, EC 3.2.1.141). Catalysed by maltooligosyltrehalose trehalohydrolase: treZ_1 (VT03_05830), treZ_3 (VT03_32115).

Ornithine-ammonia cycle (module M00978, complete in this genome):
(1) Ammonia <=> L-Glutamine. ATP + L-Glutamate + Ammonia <=> ADP + Orthophosphate + L-Glutamine (R00253, EC 6.3.1.2). Catalysed by glutamine synthetase: glnA (VT03_03345), glnT (VT03_09265), glnII (VT03_19170).
(2) L-Glutamine <=> Carbamoyl phosphate. 2 ATP + L-Glutamine + HCO3- + H2O <=> 2 ADP + Orthophosphate + L-Glutamate + Carbamoyl phosphate (R00575, EC 6.3.5.5). Catalysed by carbamoyl-phosphate synthase large subunit: carB (VT03_27265); carbamoyl-phosphate synthase small subunit: carA (VT03_19020).
(3) Carbamoyl phosphate <=> L-Citrulline. Carbamoyl phosphate + L-Ornithine <=> Orthophosphate + L-Citrulline (R01398, EC 2.1.3.3). Catalysed by ornithine carbamoyltransferase: argF (VT03_27225).
(4) L-Citrulline <=> N-(L-Arginino)succinate. ATP + L-Citrulline + L-Aspartate <=> AMP + Diphosphate + N-(L-Arginino)succinate (R01954, EC 6.3.4.5). Catalysed by argininosuccinate synthase: argG (VT03_24505).
(5) N-(L-Arginino)succinate <=> L-Arginine. N-(L-Arginino)succinate <=> Fumarate + L-Arginine (R01086, EC 4.3.2.1). Catalysed by argininosuccinate lyase: argH (VT03_28575).
(6) L-Arginine <=> CO2 + Ammonia. L-Arginine + 2 H2O <=> L-Ornithine + CO2 + 2 Ammonia (R13308, EC 3.5.3.27). Catalysed by arginine dihydrolase: VT03_12485.

Ornithine biosynthesis, glutamate => ornithine (module M00028, complete in this genome):
(1) L-Glutamate <=> N-Acetyl-L-glutamate. Acetyl-CoA + L-Glutamate <=> CoA + N-Acetyl-L-glutamate (R00259, EC 2.3.1.1). Catalysed by amino-acid N-acetyltransferase: argA (VT03_06450); glutamate N-acetyltransferase / amino-acid N-acetyltransferase: argJ (VT03_30460).
(2) N-Acetyl-L-glutamate <=> N-Acetyl-L-glutamate 5-phosphate. ATP + N-Acetyl-L-glutamate <=> ADP + N-Acetyl-L-glutamate 5-phosphate (R02649, EC 2.7.2.8). Catalysed by acetylglutamate kinase: argB (VT03_01645).
(3) N-Acetyl-L-glutamate 5-phosphate <=> N-Acetyl-L-glutamate 5-semialdehyde. N-Acetyl-L-glutamate 5-semialdehyde + Orthophosphate + NADP+ <=> N-Acetyl-L-glutamate 5-phosphate + NADPH + H+ (R03443, EC 1.2.1.38). Catalysed by N-acetyl-gamma-glutamyl-phosphate reductase: argC (VT03_28960).
(4) N-Acetyl-L-glutamate 5-semialdehyde <=> N-Acetylornithine. N-Acetylornithine + 2-Oxoglutarate <=> N-Acetyl-L-glutamate 5-semialdehyde + L-Glutamate (R02283, EC 2.6.1.11). Catalysed by acetylornithine/N-succinyldiaminopimelate aminotransferase: argD_2 (VT03_29975).
(5) N-Acetylornithine <=> L-Ornithine. N-Acetylornithine + L-Glutamate <=> L-Ornithine + N-Acetyl-L-glutamate (R02282, EC 2.3.1.35). Catalysed by glutamate N-acetyltransferase / amino-acid N-acetyltransferase: argJ.

Guanine ribonucleotide biosynthesis, IMP => GDP,GTP (module M00050, complete in this genome):
(1) IMP <=> Xanthosine 5'-phosphate. IMP + NAD+ + H2O <=> Xanthosine 5'-phosphate + NADH + H+ (R01130, EC 1.1.1.205). Catalysed by IMP dehydrogenase: guaB (VT03_02250).
(2) Xanthosine 5'-phosphate <=> GMP. ATP + Xanthosine 5'-phosphate + Ammonia <=> AMP + Diphosphate + GMP (R01230, EC 6.3.5.2). Catalysed by GMP synthase (glutamine-hydrolysing): guaA (VT03_27675). Alternatively: ATP + Xanthosine 5'-phosphate + L-Glutamine + H2O <=> AMP + Diphosphate + GMP + L-Glutamate (R01231, EC 6.3.5.2). Catalysed by GMP synthase (glutamine-hydrolysing): guaA.
(3) GMP <=> GDP. ATP + GMP <=> ADP + GDP (R00332, EC 2.7.4.8). Catalysed by guanylate kinase: gmk (VT03_19675).
(4) GDP <=> GTP. ATP + GDP <=> ADP + GTP (R00330, EC 2.7.4.6). Catalysed by nucleoside-diphosphate kinase: ndk.

Pyrimidine ribonucleotide biosynthesis, UMP => UDP/UTP,CDP/CTP (module M00052, complete in this genome):
(1) UMP <=> UDP. ATP + UMP <=> ADP + UDP (R00158, EC 2.7.4.22). Catalysed by uridylate kinase: pyrH (VT03_26245).
(2) UDP <=> UTP. ATP + UDP <=> ADP + UTP (R00156, EC 2.7.4.6). Catalysed by nucleoside-diphosphate kinase: ndk.
(3) UTP <=> CTP. ATP + UTP + Ammonia <=> ADP + Orthophosphate + CTP (R00571, EC 6.3.4.2). Catalysed by CTP synthase: pyrG (VT03_29375). Alternatively: ATP + UTP + L-Glutamine + H2O <=> ADP + Orthophosphate + CTP + L-Glutamate (R00573, EC 6.3.4.2). Catalysed by CTP synthase: pyrG.
(4) CTP <=> CDP. ATP + CDP <=> ADP + CTP (R00570, EC 2.7.4.6). Catalysed by nucleoside-diphosphate kinase: ndk.

Coenzyme A biosynthesis, pantothenate => CoA (module M00120, complete in this genome):
(1) Pantothenate <=> D-4'-Phosphopantothenate. ATP + Pantothenate <=> ADP + D-4'-Phosphopantothenate (R03018, EC 2.7.1.33). Catalysed by type III pantothenate kinase: coaX (VT03_01715).
(2) D-4'-Phosphopantothenate <=> (R)-4'-Phosphopantothenoyl-L-cysteine. CTP + D-4'-Phosphopantothenate + L-Cysteine <=> CMP + Diphosphate + (R)-4'-Phosphopantothenoyl-L-cysteine (R04231, EC 6.3.2.5). Catalysed by phosphopantothenoylcysteine decarboxylase / phosphopantothenate---cysteine ligase: coaBC_1 (VT03_08505).
(3) (R)-4'-Phosphopantothenoyl-L-cysteine <=> Pantetheine 4'-phosphate. (R)-4'-Phosphopantothenoyl-L-cysteine <=> Pantetheine 4'-phosphate + CO2 (R03269, EC 4.1.1.36). Catalysed by phosphopantothenoylcysteine decarboxylase / phosphopantothenate---cysteine ligase: coaBC_1.
(4) Pantetheine 4'-phosphate <=> Dephospho-CoA. ATP + Pantetheine 4'-phosphate <=> Diphosphate + Dephospho-CoA (R03035, EC 2.7.7.3). Catalysed by pantetheine-phosphate adenylyltransferase: coaD (VT03_07180).
(5) Dephospho-CoA <=> CoA. ATP + Dephospho-CoA <=> ADP + CoA (R00130, EC 2.7.1.24). Catalysed by dephospho-CoA kinase: coaE (VT03_04605).

Biotin biosynthesis, pimeloyl-ACP/CoA => biotin (module M00123, complete in this genome):
(1) Pimeloyl-[acyl-carrier protein] <=> 8-Amino-7-oxononanoate. Pimeloyl-[acyl-carrier protein] + L-Alanine <=> 8-Amino-7-oxononanoate + Acyl-carrier protein + CO2 (R10124, EC 2.3.1.47). Catalysed by 8-amino-7-oxononanoate synthase: bioF (VT03_32700).
(2) New starting compound: Pimeloyl-CoA <=> 8-Amino-7-oxononanoate. Pimeloyl-CoA + L-Alanine <=> 8-Amino-7-oxononanoate + CoA + CO2 (R03210, EC 2.3.1.47). Catalysed by 8-amino-7-oxononanoate synthase: bioF.
(3) 8-Amino-7-oxononanoate <=> 7,8-Diaminononanoate. S-Adenosyl-L-methionine + 8-Amino-7-oxononanoate <=> S-Adenosyl-4-methylthio-2-oxobutanoate + 7,8-Diaminononanoate (R03231, EC 2.6.1.62). Catalysed by adenosylmethionine---8-amino-7-oxononanoate aminotransferase: bioK (VT03_01565).
(4) 7,8-Diaminononanoate <=> Dethiobiotin. ATP + 7,8-Diaminononanoate + CO2 <=> ADP + Orthophosphate + Dethiobiotin (R03182, EC 6.3.3.3). Catalysed by dethiobiotin synthetase: bioD1 (VT03_24240).
(5) Dethiobiotin <=> Biotin. Dethiobiotin + Sulfur donor + 2 S-Adenosyl-L-methionine + 2 e- + 2 H+ <=> Biotin + 2 L-Methionine + 2 5'-Deoxyadenosine (R01078, EC 2.8.1.6). Catalysed by biotin synthase: bioB (VT03_25535).

Assimilatory sulfate reduction, sulfate => H2S (module M00176, complete in this genome):
(1) Sulfate <=> Adenylyl sulfate. ATP + Sulfate <=> Diphosphate + Adenylyl sulfate (R00529, EC 2.7.7.4). Catalysed by sulfate adenylyltransferase: sat (VT03_24410).
(2) Adenylyl sulfate <=> 3'-Phosphoadenylyl sulfate. ATP + Adenylyl sulfate <=> ADP + 3'-Phosphoadenylyl sulfate (R00509, EC 2.7.1.25). Catalysed by adenylylsulfate kinase: cysC (VT03_19665).
(3) 3'-Phosphoadenylyl sulfate <=> Sulfite. Thioredoxin + 3'-Phosphoadenylyl sulfate <=> Thioredoxin disulfide + Sulfite + Adenosine 3',5'-bisphosphate (R02021, EC 1.8.4.8). Catalysed by phosphoadenosine phosphosulfate reductase: cysH (VT03_15935).
(4) Sulfite <=> Hydrogen sulfide. Hydrogen sulfide + 3 NADP+ + 3 H2O <=> Sulfite + 3 NADPH + 3 H+ (R00858, EC 1.8.1.2). Catalysed by sulfite reductase (NADPH) flavoprotein alpha-component: cysJ (VT03_13295). Alternatively: Hydrogen sulfide + 6 Oxidized ferredoxin + 3 H2O <=> Sulfite + 6 Reduced ferredoxin + 6 H+ (R00859, EC 1.8.7.1). Catalysed by sulfite reductase (ferredoxin): sir_1 (VT03_07830).

Molybdenum cofactor biosynthesis, GTP => molybdenum cofactor (module M00880, complete in this genome):
(1) GTP <=> (8S)-3',8-Cyclo-7,8-dihydroguanosine 5'-triphosphate. GTP + S-Adenosyl-L-methionine + Reduced acceptor <=> (8S)-3',8-Cyclo-7,8-dihydroguanosine 5'-triphosphate + 5'-Deoxyadenosine + L-Methionine + Acceptor (R09394, EC 4.1.99.22). Catalysed by GTP 3',8-cyclase: moaA_2 (VT03_17805).
(2) (8S)-3',8-Cyclo-7,8-dihydroguanosine 5'-triphosphate <=> Precursor Z. (8S)-3',8-Cyclo-7,8-dihydroguanosine 5'-triphosphate + H2O <=> Precursor Z + Diphosphate (R11372, EC 4.6.1.17). Catalysed by cyclic pyranopterin monophosphate synthase: moaC (VT03_26820).
(3) Precursor Z <=> Molybdopterin. Precursor Z + 2 Thiocarboxy-[sulfur-carrier protein] <=> Molybdopterin + 2 Sulfur-carrier protein (R09395, EC 2.8.1.12). Catalysed by molybdopterin synthase catalytic subunit: moaE (VT03_04820).
(4) Molybdopterin <=> Adenylated molybdopterin. ATP + Molybdopterin <=> Diphosphate + Adenylated molybdopterin (R09726, EC 2.7.7.75). Catalysed by molybdopterin adenylyltransferase: mog (VT03_06425).
(5) Adenylated molybdopterin <=> Molybdoenzyme molybdenum cofactor. Adenylated molybdopterin + Molybdate <=> Molybdoenzyme molybdenum cofactor + AMP + H2O (R09735, EC 2.10.1.1). Catalysed by molybdopterin molybdotransferase: moeA (VT03_24955).

GDP-D-Rha4N biosynthesis, Fru-6P => GDP-D-Rha4N (module M01006, complete in this genome):
(1) D-Fructose 6-phosphate <=> D-Mannose 6-phosphate. D-Mannose 6-phosphate <=> D-Fructose 6-phosphate (R00772, EC 5.3.1.8). Catalysed by mannose-6-phosphate isomerase: yvyI (VT03_02715), gmuF (VT03_19035).
(2) D-Mannose 6-phosphate <=> D-Mannose 1-phosphate (R01818, EC 5.4.2.8). Catalysed by phosphomannomutase: algC_1 (VT03_06865).
(3) D-Mannose 1-phosphate <=> GDP-mannose. GTP + D-Mannose 1-phosphate <=> Diphosphate + GDP-mannose (R00885, EC 2.7.7.13). Catalysed by mannose-1-phosphate guanylyltransferase: algA (VT03_09785).
(4) GDP-mannose <=> GDP-4-dehydro-6-deoxy-D-mannose. GDP-mannose <=> GDP-4-dehydro-6-deoxy-D-mannose + H2O (R00888, EC 4.2.1.47). Catalysed by GDPmannose 4,6-dehydratase: gmd_1 (VT03_02690), gmd_2 (VT03_24515).
(5) GDP-4-dehydro-6-deoxy-D-mannose <=> GDP-4-amino-4,6-dideoxy-alpha-D-mannose. GDP-4-amino-4,6-dideoxy-alpha-D-mannose + 2-Oxoglutarate <=> GDP-4-dehydro-6-deoxy-D-mannose + L-Glutamate (R10460, EC 2.6.1.102). Catalysed by perosamine synthetase: epsN (VT03_07240), btrR_1 (VT03_22770), btrR_2 (VT03_30290).

Adenine ribonucleotide biosynthesis, IMP => ADP,ATP (module M00049, complete in this genome):
(1) IMP <=> N6-(1,2-Dicarboxyethyl)-AMP. GTP + IMP + L-Aspartate <=> GDP + Orthophosphate + N6-(1,2-Dicarboxyethyl)-AMP (R01135, EC 6.3.4.4). Catalysed by adenylosuccinate synthase: purA (VT03_00330).
(2) N6-(1,2-Dicarboxyethyl)-AMP <=> AMP. N6-(1,2-Dicarboxyethyl)-AMP <=> Fumarate + AMP (R01083, EC 4.3.2.2). Catalysed by adenylosuccinate lyase: purB.
(3) AMP <=> ADP. ATP + AMP <=> 2 ADP (R00127, EC 2.7.4.3). Catalysed by adenylate kinase: adk (VT03_27390).
(4) ADP <=> ATP. ATP + NDP <=> ADP + Nucleoside triphosphate (R00331, EC 2.7.4.6). Catalysed by nucleoside-diphosphate kinase: ndk.

Glycine cleavage system (module M00621, complete in this genome):
(1) Glycine + Lipoylprotein <=> [Protein]-S8-aminomethyldihydrolipoyllysine + CO2 (R03425, EC 1.4.4.2). Catalysed by glycine cleavage system P protein (glycine dehydrogenase) subunit 1: gcvPA (VT03_28805); glycine cleavage system P protein (glycine dehydrogenase) subunit 2: gcvPB (VT03_27045).
(2) [Protein]-S8-aminomethyldihydrolipoyllysine + Tetrahydrofolate <=> Dihydrolipoylprotein + 5,10-Methylenetetrahydrofolate + Ammonia (R04125, EC 2.1.2.10). Catalysed by glycine cleavage system T protein (aminomethyltransferase): gcvT_2 (VT03_28955).
(3) Dihydrolipoylprotein <=> Lipoylprotein. Dihydrolipoylprotein + NAD+ <=> Lipoylprotein + NADH + H+ (R03815, EC 1.8.1.4). Catalysed by dihydrolipoyl dehydrogenase: lpd3, lpdA.
(4) From the substrate of step 2: Glycine + Tetrahydrofolate <=> Ammonia + 5,10-Methylenetetrahydrofolate. Glycine + Tetrahydrofolate + NAD+ <=> 5,10-Methylenetetrahydrofolate + Ammonia + CO2 + NADH + H+ (R01221, EC 1.4.1.27). Catalysed by glycine cleavage system P protein (glycine dehydrogenase) subunit 1: gcvPA; glycine cleavage system P protein (glycine dehydrogenase) subunit 2: gcvPB; dihydrolipoyl dehydrogenase: lpd3, lpdA; glycine cleavage system T protein (aminomethyltransferase): gcvT_2; glycine cleavage system H protein: gcvH_1 (VT03_06660), gcvH_2 (VT03_28810).

Leucine biosynthesis, 2-oxoisovalerate => 2-oxoisocaproate (module M00432, complete in this genome):
(1) 3-Methyl-2-oxobutanoic acid + Acetyl-CoA <=> alpha-Isopropylmalate. alpha-Isopropylmalate + CoA <=> Acetyl-CoA + 3-Methyl-2-oxobutanoic acid + H2O (R01213, EC 2.3.3.13). Catalysed by 2-isopropylmalate synthase: leuA_1 (VT03_01655), leuA_2 (VT03_29820), leuA_3 (VT03_30685).
(2) alpha-Isopropylmalate => (2R,3S)-3-Isopropylmalate. alpha-Isopropylmalate <=> 2-Isopropylmaleate + H2O (R03968, EC 4.2.1.33). Catalysed by 3-isopropylmalate/(R)-2-methylmalate dehydratase large subunit: leuC (VT03_03980); 3-isopropylmalate/(R)-2-methylmalate dehydratase small subunit: leuD (VT03_06790). Then: (2R,3S)-3-Isopropylmalate <=> 2-Isopropylmaleate + H2O (R04001, EC 4.2.1.33). Catalysed by 3-isopropylmalate/(R)-2-methylmalate dehydratase large subunit: leuC; 3-isopropylmalate/(R)-2-methylmalate dehydratase small subunit: leuD.
(3) (2R,3S)-3-Isopropylmalate <=> 4-Methyl-2-oxopentanoate. (2R,3S)-3-Isopropylmalate + NAD+ <=> (2S)-2-Isopropyl-3-oxosuccinate + NADH + H+ (R04426, EC 1.1.1.85). Catalysed by 3-isopropylmalate dehydrogenase: leuB (VT03_12650). Then: 4-Methyl-2-oxopentanoate + CO2 <=> (2S)-2-Isopropyl-3-oxosuccinate (R01652). Non-enzymatic.

Fatty acid biosynthesis, initiation (module M00082, complete in this genome):
(1) Acetyl-CoA <=> Malonyl-CoA. ATP + Acetyl-CoA + HCO3- <=> ADP + Orthophosphate + Malonyl-CoA (R00742, EC 6.4.1.2). Catalysed by acetyl-CoA carboxylase, biotin carboxylase subunit: accC (VT03_13250); acetyl-CoA carboxylase carboxyl transferase subunit alpha: accA (VT03_27775); acetyl-CoA carboxylase carboxyl transferase subunit beta: accD (VT03_30035); acetyl-CoA carboxylase biotin carboxyl carrier protein: accB (VT03_13255).
(2) Malonyl-CoA <=> Malonyl-[acyl-carrier protein]. Malonyl-CoA + Acyl-carrier protein <=> CoA + Malonyl-[acyl-carrier protein] (R01626, EC 2.3.1.39). Catalysed by [acyl-carrier-protein] S-malonyltransferase: fabD (VT03_03450).
(3) From the substrate of step 1: Acetyl-CoA <=> Acetyl-[acyl-carrier protein]. Reaction R01624. No gene is listed for this step.
(4) Acetyl-[acyl-carrier protein] + Malonyl-[acyl-carrier protein] <=> Acetoacetyl-[acp]. Reaction R04355 (fabF_1, fabF_2, fabF_3, fabF_4, fabF_5, fabF_6, fabF_7), as in step 1 of module M00083.
Alternative to steps 3-4: Acetyl-CoA + Malonyl-[acyl-carrier protein] <=> Acetoacetyl-[acp]. Acetyl-CoA + Malonyl-[acyl-carrier protein] <=> Acetoacetyl-[acp] + CoA + CO2 (R10707, EC 2.3.1.180). Catalysed by 3-oxoacyl-[acyl-carrier-protein] synthase III: fabH_2 (VT03_09870), fabH_3 (VT03_09890), fabH_4 (VT03_27625).

dTDP-L-Rha biosynthesis, Glc-1P => dTDP-L-Rha (module M00793, complete in this genome):
(1) D-Glucose 1-phosphate <=> dTDP-glucose. dTTP + D-Glucose 1-phosphate <=> Diphosphate + dTDP-glucose (R02328, EC 2.7.7.24). Catalysed by glucose-1-phosphate thymidylyltransferase: rmlA (VT03_29560).
(2) dTDP-glucose <=> dTDP-4-oxo-6-deoxy-D-glucose. dTDP-glucose <=> dTDP-4-oxo-6-deoxy-D-glucose + H2O (R06513, EC 4.2.1.46). Catalysed by dTDP-glucose 4,6-dehydratase: strE_2 (VT03_29055).
(3) dTDP-4-oxo-6-deoxy-D-glucose <=> dTDP-4-dehydro-beta-L-rhamnose (R06514, EC 5.1.3.13). Catalysed by dTDP-4-dehydrorhamnose 3,5-epimerase: rmlC (VT03_24450).
(4) dTDP-4-dehydro-beta-L-rhamnose <=> dTDP-L-rhamnose. dTDP-L-rhamnose + NADP+ <=> dTDP-4-dehydro-beta-L-rhamnose + NADPH + H+ (R02777, EC 1.1.1.133). Catalysed by dTDP-4-dehydrorhamnose reductase: rmlD (VT03_14355), VT03_32575.

Lipoic acid biosynthesis, plants and bacteria, octanoyl-ACP => dihydrolipoyl-E2/H (module M00881, complete in this genome):
(1) Octanoyl-[acp] <=> [Lipoyl-carrier protein E2]-N6-octanoyl-L-lysine. Octanoyl-[acp] + Lipoyl-carrier protein E2 <=> [Lipoyl-carrier protein E2]-N6-octanoyl-L-lysine + Acyl-carrier protein (R12427, EC 2.3.1.181). Catalysed by lipoyl(octanoyl) transferase: lipB (VT03_04215).
(2) [Lipoyl-carrier protein E2]-N6-octanoyl-L-lysine <=> Enzyme N6-(dihydrolipoyl)lysine. [Lipoyl-carrier protein E2]-N6-octanoyl-L-lysine + [Fe-S] cluster scaffold protein carrying a [4Fe-4S]2+ cluster + 2 S-Adenosyl-L-methionine + 2 Reduced [2Fe-2S] ferredoxin + 8 H+ <=> Enzyme N6-(dihydrolipoyl)lysine + [Fe-S] cluster scaffold protein + 2 Hydrogen sulfide + 4 Fe2+ + 2 L-Methionine + 2 5'-Deoxyadenosine + 2 Oxidized [2Fe-2S] ferredoxin (R12423, EC 2.8.1.8). Catalysed by lipoyl synthase: lipA (VT03_04210).
(3) From the substrate of step 1: Octanoyl-[acp] <=> [Glycine cleavage system H]-N6-octanoyl-L-lysine. Octanoyl-[acp] + Glycine cleavage system H <=> [Glycine cleavage system H]-N6-octanoyl-L-lysine + Acyl-carrier protein (R12428, EC 2.3.1.181). Catalysed by lipoyl(octanoyl) transferase: lipB; lipoyl(octanoyl) transferase: lipM (VT03_23795).
(4) [Glycine cleavage system H]-N6-octanoyl-L-lysine <=> Dihydrolipoylprotein. [Glycine cleavage system H]-N6-octanoyl-L-lysine + [Fe-S] cluster scaffold protein carrying a [4Fe-4S]2+ cluster + 2 S-Adenosyl-L-methionine + 2 Reduced [2Fe-2S] ferredoxin + 8 H+ <=> Dihydrolipoylprotein + [Fe-S] cluster scaffold protein + 2 Hydrogen sulfide + 4 Fe2+ + 2 L-Methionine + 2 5'-Deoxyadenosine + 2 Oxidized [2Fe-2S] ferredoxin (R12424, EC 2.8.1.8). Catalysed by lipoyl synthase: lipA.

C10-C20 isoprenoid biosynthesis, bacteria (module M00364, complete in this genome):
(1) Dimethylallyl diphosphate + Isopentenyl diphosphate <=> Geranyl diphosphate. Dimethylallyl diphosphate + Isopentenyl diphosphate <=> Diphosphate + Geranyl diphosphate (R01658, EC 2.5.1.1). Catalysed by geranylgeranyl diphosphate synthase, type II: VT03_09560, sdsA (VT03_26495).
(2) Geranyl diphosphate + Isopentenyl diphosphate <=> trans,trans-Farnesyl diphosphate. Geranyl diphosphate + Isopentenyl diphosphate <=> Diphosphate + trans,trans-Farnesyl diphosphate (R02003, EC 2.5.1.10). Catalysed by geranylgeranyl diphosphate synthase, type II: VT03_09560, sdsA.
(3) trans,trans-Farnesyl diphosphate + Isopentenyl diphosphate <=> Geranylgeranyl diphosphate. trans,trans-Farnesyl diphosphate + Isopentenyl diphosphate <=> Diphosphate + Geranylgeranyl diphosphate (R02061, EC 2.5.1.29). Catalysed by geranylgeranyl diphosphate synthase, type II: VT03_09560, sdsA.

Proline biosynthesis, glutamate => proline (module M00015, complete in this genome):
(1) L-Glutamate <=> L-Glutamyl 5-phosphate. ATP + L-Glutamate <=> ADP + L-Glutamyl 5-phosphate (R00239, EC 2.7.2.11). Catalysed by glutamate 5-kinase: proB (VT03_12915).
(2) L-Glutamyl 5-phosphate <=> L-Glutamate 5-semialdehyde. L-Glutamate 5-semialdehyde + Orthophosphate + NADP+ <=> L-Glutamyl 5-phosphate + NADPH + H+ (R03313, EC 1.2.1.41). Catalysed by glutamate-5-semialdehyde dehydrogenase: proA_1 (VT03_00650).
(3) L-Glutamate 5-semialdehyde <=> (S)-1-Pyrroline-5-carboxylate. L-Glutamate 5-semialdehyde <=> (S)-1-Pyrroline-5-carboxylate + H2O (R03314). Non-enzymatic.
